One subsystem of 1386968.3 (emmamglass/PATHGENN), a genome-scale metabolic model of Francisella tularensis subsp. novicida PA10-7858: 3 reactions and 1 gene.
The model file names no subsystems; reactions are grouped by the subsystem or pathway that their identifiers have in BiGG, VMH, KEGG or MetaCyc, so a group may be only a fragment of its pathway.
The model names genes by KEGG entries, such as ftd:AS84_1066. These are probably homologs, not this organism's own genes.

1. rxn07689, EC 2.3.1.16
   (+)-7-Isojasmonic acid CoA + Acetyl-CoA <-> 3-Oxo-OPC4-CoA + CoA  (cytosol)
   Genes: ftd:AS84_1066

2. rxn07681, EC 2.3.1.16
   OPC6-CoA + Acetyl-CoA <-> 3-Oxo-OPC8-CoA + CoA  (cytosol)
   Genes: ftd:AS84_1066

3. rxn07685, EC 2.3.1.16
   OPC4-CoA + Acetyl-CoA <-> 3-Oxo-OPC6-CoA + CoA  (cytosol)
   Genes: ftd:AS84_1066

Subsystem: alpha-Linolenic acid metabolism